One subsystem of The Consensus Genome-Scale Metabolic Model of Yeast (rpazuki/Organisms-Of-Interest), a genome-scale metabolic model of an organism or community that the file does not name: 97 reactions and 75 genes.

1. acetyl-CoA synthetase, EC 6.2.1.1
   acetate + ATP + CoA => acetyl-CoA + AMP + diphosphate  (mitochondrion)
   Genes: YAL054C [Fusarium_graminearum@Seq_12217] or YAL054C [Fusarium_graminearum@Seq_8015]
   KEGG R00235; MetaNetX MNXR95413

2. acetyl-CoA C-acetyltransferase, EC 2.3.1.9
   2 acetyl-CoA <=> acetoacetyl-CoA + CoA  (mitochondrion)
   Genes: YPL028W [Fusarium_graminearum@Seq_6741]
   MetaNetX MNXR95194

3. citrate synthase, EC 2.3.3.1
   acetyl-CoA + H2O + oxaloacetate => citrate + CoA + H+  (mitochondrion)
   Genes: YNR001C [Fusarium_graminearum@Seq_13034] or YPR001W [Fusarium_graminearum@Seq_6158]
   Evidence: PMID 9140965
   MetaNetX MNXR96920

4. citrate to cis-aconitate(3-), EC 4.2.1.3
   citrate <=> cis-aconitate + H2O  (mitochondrion)
   Genes: YJL200C [Fusarium_graminearum@Seq_12254] or YJL200C [Fusarium_graminearum@Seq_1667] or YJL200C [Fusarium_graminearum@Seq_518]
   Evidence: PMID 21623372
   KEGG R01325; MetaNetX MNXR95386

5. cis-aconitate(3-) to isocitrate, EC 4.2.1.3
   cis-aconitate + H2O <=> isocitrate  (mitochondrion)
   Genes: YJL200C [Fusarium_graminearum@Seq_12254] or YJL200C [Fusarium_graminearum@Seq_1667] or YJL200C [Fusarium_graminearum@Seq_518]
   Evidence: PMID 21623372
   KEGG R01900; MetaNetX MNXR95387

6. isocitrate dehydrogenase (NAD+), EC 1.1.1.41
   isocitrate + NAD => 2-oxoglutarate + CO2 + NADH  (mitochondrion)
   Genes: YNL037C [Fusarium_graminearum@Seq_8815] and YOR136W [Fusarium_graminearum@Seq_4833]
   Evidence: PMID 1644826
   KEGG R00709; MetaNetX MNXR100782

7. L-alanine transaminase, EC 2.6.1.2
   2-oxoglutarate + L-alanine <=> L-glutamate + pyruvate  (mitochondrion)
   Genes: YLR089C [Fusarium_graminearum@Seq_3867]
   KEGG R00258; MetaNetX MNXR95698

8. aspartate transaminase, EC 2.6.1.1
   L-glutamate + oxaloacetate => 2-oxoglutarate + L-aspartate  (mitochondrion)
   Genes: YKL106W [Fusarium_graminearum@Seq_10469]
   Evidence: PMID 1482685
   KEGG R00355; MetaNetX MNXR96079

9. L-erythro-4-hydroxyglutamate:2-oxoglutarate aminotransferase, EC 2.6.1.1
   2-oxoglutarate + erythro-4-hydroxy-L-glutamic acid => 4-hydroxy-2-oxoglutarate + L-glutamate  (mitochondrion)
   Genes: YKL106W [Fusarium_graminearum@Seq_10469]
   MetaNetX MNXR97908

10. oxoglutarate dehydrogenase (lipoamide), EC 1.2.4.2, 1.8.1.4, 2.3.1.61
   2-oxoglutarate + H+ + lipoamide => CO2 + S(8)-succinyldihydrolipoamide  (mitochondrion)
   Genes: YDR148C [Fusarium_graminearum@Seq_10455] and YFL018C [Fusarium_graminearum@Seq_10653] and YIL125W [Fusarium_graminearum@Seq_4704]
   Evidence: PMID 10224250
   MetaNetX MNXR95657

11. oxoglutarate dehydrogenase (dihydrolipoamide S-succinyltransferase), EC 1.2.4.2, 1.8.1.4, 2.3.1.61
   CoA + S(8)-succinyldihydrolipoamide => dihydrolipoamide + succinyl-CoA  (mitochondrion)
   Genes: YDR148C [Fusarium_graminearum@Seq_10455] and YFL018C [Fusarium_graminearum@Seq_10653] and YIL125W [Fusarium_graminearum@Seq_4704]
   Evidence: PMID 2178788
   MetaNetX MNXR95656

12. glycine-cleavage complex (lipoamide), EC 1.2.4.2, 1.4.4.2, 1.8.1.4, 2.1.2.10, 2.3.1.61
   dihydrolipoamide + NAD => H+ + lipoamide + NADH  (mitochondrion)
   Genes: (YAL044C [Fusarium_graminearum@Seq_10429] and YDR019C [Fusarium_graminearum@Seq_10625] and YFL018C [Fusarium_graminearum@Seq_10653] and YMR189W [Fusarium_graminearum@Seq_12195]) or (YDR148C [Fusarium_graminearum@Seq_10455] and YFL018C [Fusarium_graminearum@Seq_10653] and YIL125W [Fusarium_graminearum@Seq_4704]) or (YAL044C [Fusarium_graminearum@Seq_6502] and YDR019C [Fusarium_graminearum@Seq_10625] and YFL018C [Fusarium_graminearum@Seq_10653] and YMR189W [Fusarium_graminearum@Seq_12195])
   KEGG R01698; MetaNetX MNXR100066

13. glycine-cleavage complex (lipoamide), EC 1.4.4.2, 1.8.1.4, 2.1.2.10
   H+ + L-glycine + lipoamide => CO2 + S(8)-aminomethyldihydrolipoamide  (mitochondrion)
   Genes: (YAL044C [Fusarium_graminearum@Seq_10429] and YDR019C [Fusarium_graminearum@Seq_10625] and YFL018C [Fusarium_graminearum@Seq_10653] and YMR189W [Fusarium_graminearum@Seq_12195]) or (YAL044C [Fusarium_graminearum@Seq_6502] and YDR019C [Fusarium_graminearum@Seq_10625] and YFL018C [Fusarium_graminearum@Seq_10653] and YMR189W [Fusarium_graminearum@Seq_12195])
   MetaNetX MNXR100065

14. glycine-cleavage system (lipoamide), EC 1.4.4.2, 1.8.1.4, 2.1.2.10
   S(8)-aminomethyldihydrolipoamide + THF => 5,10-methylenetetrahydrofolate + ammonium + dihydrolipoamide  (mitochondrion)
   Genes: (YAL044C [Fusarium_graminearum@Seq_10429] and YDR019C [Fusarium_graminearum@Seq_10625] and YFL018C [Fusarium_graminearum@Seq_10653] and YMR189W [Fusarium_graminearum@Seq_12195]) or (YAL044C [Fusarium_graminearum@Seq_6502] and YDR019C [Fusarium_graminearum@Seq_10625] and YFL018C [Fusarium_graminearum@Seq_10653] and YMR189W [Fusarium_graminearum@Seq_12195])

15. glycine hydroxymethyltransferase, EC 2.1.2.1
   L-serine + THF <=> 5,10-methylenetetrahydrofolate + H2O + L-glycine  (mitochondrion)
   Genes: YBR263W [Fusarium_graminearum@Seq_10242] or YBR263W [Fusarium_graminearum@Seq_4764] or YBR263W [Fusarium_graminearum@Seq_7399]
   Evidence: PMID 22672422, 8852837
   KEGG R00945; MetaNetX MNXR100142

16. glycine cleavage system, EC 1.4.4.2, 1.8.1.4, 2.1.2.10
   L-glycine + NAD + THF => 5,10-methylenetetrahydrofolate + ammonium + CO2 + NADH  (mitochondrion)
   Genes: (YAL044C [Fusarium_graminearum@Seq_10429] and YDR019C [Fusarium_graminearum@Seq_10625] and YFL018C [Fusarium_graminearum@Seq_10653] and YMR189W [Fusarium_graminearum@Seq_12195]) or (YAL044C [Fusarium_graminearum@Seq_6502] and YDR019C [Fusarium_graminearum@Seq_10625] and YFL018C [Fusarium_graminearum@Seq_10653] and YMR189W [Fusarium_graminearum@Seq_12195])

17. glycine-cleavage complex (lipoylprotein), EC 1.4.4.2, 1.8.1.4, 2.1.2.10
   H+ + L-glycine + lipoylprotein => CO2 + S(8)-aminomethyldihydrolipoylprotein  (mitochondrion)
   Genes: (YAL044C [Fusarium_graminearum@Seq_10429] and YDR019C [Fusarium_graminearum@Seq_10625] and YFL018C [Fusarium_graminearum@Seq_10653] and YMR189W [Fusarium_graminearum@Seq_12195]) or (YAL044C [Fusarium_graminearum@Seq_6502] and YDR019C [Fusarium_graminearum@Seq_10625] and YFL018C [Fusarium_graminearum@Seq_10653] and YMR189W [Fusarium_graminearum@Seq_12195])
   KEGG R03425; MetaNetX MNXR100067

18. glycine-cleavage complex (lipoylprotein), EC 1.4.4.2, 1.8.1.4, 2.1.2.10
   S(8)-aminomethyldihydrolipoylprotein + THF => 5,10-methylenetetrahydrofolate + ammonium + dihydrolipoylprotein  (mitochondrion)
   Genes: (YAL044C [Fusarium_graminearum@Seq_10429] and YDR019C [Fusarium_graminearum@Seq_10625] and YFL018C [Fusarium_graminearum@Seq_10653] and YMR189W [Fusarium_graminearum@Seq_12195]) or (YAL044C [Fusarium_graminearum@Seq_6502] and YDR019C [Fusarium_graminearum@Seq_10625] and YFL018C [Fusarium_graminearum@Seq_10653] and YMR189W [Fusarium_graminearum@Seq_12195])

19. glycine-cleavage complex (lipoylprotein), EC 1.4.4.2, 1.8.1.4, 2.1.2.10
   dihydrolipoylprotein + NAD => H+ + lipoylprotein + NADH  (mitochondrion)
   Genes: (YAL044C [Fusarium_graminearum@Seq_10429] and YDR019C [Fusarium_graminearum@Seq_10625] and YFL018C [Fusarium_graminearum@Seq_10653] and YMR189W [Fusarium_graminearum@Seq_12195]) or (YAL044C [Fusarium_graminearum@Seq_6502] and YDR019C [Fusarium_graminearum@Seq_10625] and YFL018C [Fusarium_graminearum@Seq_10653] and YMR189W [Fusarium_graminearum@Seq_12195])
   KEGG R03815; MetaNetX MNXR100069

20. succinate-CoA ligase (ADP-forming), EC 6.2.1.5
   ADP + phosphate + succinyl-CoA => ATP + CoA + succinate  (mitochondrion)
   Genes: YGR244C [Fusarium_graminearum@Seq_11670] and YOR142W [Fusarium_graminearum@Seq_5141]
   Evidence: PMID 9874242
   KEGG R00405; MetaNetX MNXR104635

21. succinate dehydrogenase (ubiquinone-6), EC 1.3.5.1
   succinate + ubiquinone-6 <=> fumarate + ubiquinol-6  (mitochondrion)
   Genes: (YDR178W [Fusarium_graminearum@Seq_11548] and YKL148C [Fusarium_graminearum@Seq_7965] and YKL141W [Fusarium_graminearum@Seq_10354] and YLL041C [Fusarium_graminearum@Seq_11991]) or (YDR178W [Fusarium_graminearum@Seq_11548] and YKL148C [Fusarium_graminearum@Seq_7965] and YKL141W [Fusarium_graminearum@Seq_3352] and YLL041C [Fusarium_graminearum@Seq_11991])
   Evidence: PMID 9929002
   MetaNetX MNXR104627

22. fumarase, EC 4.2.1.2
   fumarate + H2O <=> (S)-malate  (mitochondrion)
   Genes: YPL262W [Fusarium_graminearum@Seq_3161]
   Evidence: PMID 9627400
   KEGG R01082; MetaNetX MNXR99705

23. malate dehydrogenase, EC 1.1.1.37
   (S)-malate + NAD <=> H+ + NADH + oxaloacetate  (mitochondrion)
   Genes: YKL085W [Fusarium_graminearum@Seq_7591]
   Evidence: PMID 9175438
   KEGG R00342; MetaNetX MNXR101439

24. 2-methylcitrate synthase, EC 2.3.3.1
   H2O + oxaloacetate + propionyl-CoA => 2-methylcitrate + CoA + H+  (mitochondrion)
   Genes: YPR001W [Fusarium_graminearum@Seq_6158]
   Evidence: PMID 16332871
   KEGG R00931; MetaNetX MNXR101417

25. malic enzyme (NAD), EC 1.1.1.38
   (S)-malate + NAD => CO2 + NADH + pyruvate  (mitochondrion)
   Genes: YKL029C [Fusarium_graminearum@Seq_10403] or YKL029C [Fusarium_graminearum@Seq_12637]
   Evidence: PMID 9603875, 15491864, 22851014
   KEGG R00214; MetaNetX MNXR101446

26. pyruvate dehydrogenase, EC 1.2.4.1, 1.8.1.4, 2.3.1.12
   CoA + NAD + pyruvate => acetyl-CoA + CO2 + NADH  (mitochondrion)
   Genes: YBR221C [Fusarium_graminearum@Seq_2456] and YER178W [Fusarium_graminearum@Seq_7159] and YFL018C [Fusarium_graminearum@Seq_10653] and YGR193C [Fusarium_graminearum@Seq_9351] and YNL071W [Fusarium_graminearum@Seq_9831]
   Evidence: PMID 8433986
   KEGG R00209; MetaNetX MNXR102425

27. malic enzyme (NADP), EC 1.1.1.38
   (S)-malate + NADP(+) => CO2 + NADPH + pyruvate  (mitochondrion)
   Genes: YKL029C [Fusarium_graminearum@Seq_10403] or YKL029C [Fusarium_graminearum@Seq_12637]
   Evidence: PMID 9603875, 15491864, 22851014
   KEGG R00214; MetaNetX MNXR101446

28. isocitrate dehydrogenase, EC 1.1.1.42
   isocitrate + NADP(+) => 2-oxoglutarate + CO2 + NADPH  (mitochondrion)
   Genes: YDL066W [Fusarium_graminearum@Seq_2823]
   Evidence: PMID 1989987, 8099357
   KEGG R00267; MetaNetX MNXR100781

29. acetyl-CoA synthetase nuclear, EC 6.2.1.1
   acetate + ATP + CoA => acetyl-CoA + AMP + diphosphate  (nucleus)
   Genes: YAL054C [Fusarium_graminearum@Seq_12217] or YAL054C [Fusarium_graminearum@Seq_8015]
   Evidence: PMID 16857587
   KEGG R00235; MetaNetX MNXR95413

30. aldehyde dehydrogenase (2-methylbutanol, NAD), EC 1.1.1.-, 1.1.1.1, 1.1.1.284
   2-methylbutanal + H+ + NADH => 2-methylbutanol + NAD  (cytoplasm)
   Genes: YMR083W [Fusarium_graminearum@Seq_10890] or YDL168W [Fusarium_graminearum@Seq_1299] or YMR083W [Fusarium_graminearum@Seq_4153]
   Evidence: PMID 12702265
   MetaNetX MNXR95716

31. aldehyde dehydrogenase (2-phenylethanol, NAD), EC 1.1.1.-, 1.1.1.1, 1.1.1.284
   H+ + NADH + phenylacetaldehyde => 2-phenylethanol + NAD  (cytoplasm)
   Genes: YMR083W [Fusarium_graminearum@Seq_10890] or YDL168W [Fusarium_graminearum@Seq_1299] or YMR083W [Fusarium_graminearum@Seq_4153]
   Evidence: PMID 12702265
   KEGG R02611; MetaNetX MNXR95722

32. aldehyde dehydrogenase (isoamyl alcohol, NAD), EC 1.1.1.-, 1.1.1.1, 1.1.1.284
   3-methylbutanal + H+ + NADH => isoamylol + NAD  (cytoplasm)
   Genes: YMR083W [Fusarium_graminearum@Seq_10890] or YDL168W [Fusarium_graminearum@Seq_1299] or YMR083W [Fusarium_graminearum@Seq_4153]
   Evidence: PMID 12702265
   KEGG R05685; MetaNetX MNXR95720

33. aldehyde dehydrogenase (isobutyl alcohol, NAD), EC 1.1.1.-, 1.1.1.1, 1.1.1.284
   H+ + isobutyraldehyde + NADH => isobutanol + NAD  (cytoplasm)
   Genes: YMR083W [Fusarium_graminearum@Seq_10890] or YDL168W [Fusarium_graminearum@Seq_1299] or YMR083W [Fusarium_graminearum@Seq_4153]
   Evidence: PMID 12702265
   MetaNetX MNXR95718

34. aldehyde dehydrogenase (tryptophol, NAD), EC 1.1.1.-, 1.1.1.1, 1.1.1.284
   H+ + indol-3-ylacetaldehyde + NADH => NAD + tryptophol  (cytoplasm)
   Genes: YMR083W [Fusarium_graminearum@Seq_10890] or YDL168W [Fusarium_graminearum@Seq_1299] or YMR083W [Fusarium_graminearum@Seq_4153]
   Evidence: PMID 12702265
   KEGG R02679; MetaNetX MNXR95724

35. catalase, EC 1.11.1.6
   2 hydrogen peroxide => 2 H2O + oxygen  (cytoplasm)
   Genes: YGR088W [Fusarium_graminearum@Seq_13049]
   Evidence: PMID 3536508
   MetaNetX MNXR96455

36. catalase, EC 1.11.1.6
   2 hydrogen peroxide => 2 H2O + oxygen  (peroxisome)
   Genes: YDR256C [Fusarium_graminearum@Seq_3815]
   Evidence: PMID 9931255
   MetaNetX MNXR96455

37. citrate to cis-aconitate(3-), cytoplasmic, EC 4.2.1.3
   citrate <=> cis-aconitate + H2O  (cytoplasm)
   Genes: YJL200C [Fusarium_graminearum@Seq_12254] or YJL200C [Fusarium_graminearum@Seq_1667] or YJL200C [Fusarium_graminearum@Seq_518]
   Evidence: PMID 15975908
   KEGG R01325; MetaNetX MNXR95386

38. cis-aconitate(3-) to isocitrate, EC 4.2.1.3
   cis-aconitate + H2O <=> isocitrate  (cytoplasm)
   Genes: YJL200C [Fusarium_graminearum@Seq_12254] or YJL200C [Fusarium_graminearum@Seq_1667] or YJL200C [Fusarium_graminearum@Seq_518]
   Evidence: PMID 15975908
   MetaNetX MNXR95387

39. isocitrate dehydrogenase (NADP), EC 1.1.1.42
   isocitrate + NADP(+) => 2-oxoglutarate + CO2 + NADPH  (cytoplasm)
   Genes: YDL066W [Fusarium_graminearum@Seq_2823]
   Evidence: PMID 9175438
   MetaNetX MNXR100781

40. aspartate transaminase, EC 2.6.1.1
   2-oxoglutarate + L-aspartate <=> L-glutamate + oxaloacetate  (cytoplasm)
   Genes: YLR027C [Fusarium_graminearum@Seq_6392] or YKL106W [Fusarium_graminearum@Seq_10469]
   Evidence: PMID 1859361
   KEGG R00355; MetaNetX MNXR96079

41. phosphoserine transaminase, EC 2.6.1.52
   3-phospho-hydroxypyruvate + L-glutamate => 2-oxoglutarate + 3-phospho-serine  (cytoplasm)
   Genes: YOR184W [Fusarium_graminearum@Seq_3398]
   Evidence: PMID 8017107
   KEGG R04173; MetaNetX MNXR103225

42. L-erythro-4-hydroxyglutamate:2-oxoglutarate aminotransferase, EC 2.6.1.1
   2-oxoglutarate + erythro-4-hydroxy-L-glutamic acid => 4-hydroxy-2-oxoglutarate + L-glutamate  (cytoplasm)
   Genes: YLR027C [Fusarium_graminearum@Seq_6392]
   MetaNetX MNXR97908

43. phosphoserine phosphatase (L-serine), EC 3.1.3.3
   3-phospho-serine + H2O => L-serine + phosphate  (cytoplasm)
   Genes: YGR208W [Fusarium_graminearum@Seq_3106]
   Evidence: PMID 1326413
   KEGG R00582; MetaNetX MNXR103260

44. glycine hydroxymethyltransferase, EC 2.1.2.1
   L-serine + THF <=> 5,10-methylenetetrahydrofolate + H2O + L-glycine  (cytoplasm)
   Genes: YBR263W [Fusarium_graminearum@Seq_10242] or YBR263W [Fusarium_graminearum@Seq_4764] or YBR263W [Fusarium_graminearum@Seq_7399]
   Evidence: PMID 8852837
   KEGG R00945; MetaNetX MNXR100142

45. 5,10-methylenetetrahydrofolate reductase (NADPH), EC 1.5.1.20
   5,10-methylenetetrahydrofolate + 2 H+ + NADPH => 5-methyltetrahydrofolate + NADP(+)  (cytoplasm)
   Genes: YGL125W [Fusarium_graminearum@Seq_11733] or YPL023C [Fusarium_graminearum@Seq_8867]
   Evidence: PMID 21623372
   KEGG R01224; MetaNetX MNXR101752

46. glucose 6-phosphate dehydrogenase, EC 1.1.1.49
   D-glucose 6-phosphate + NADP(+) => 6-O-phosphono-D-glucono-1,5-lactone + H+ + NADPH  (cytoplasm)
   Genes: YNL241C [Fusarium_graminearum@Seq_8193]
   Evidence: PMID 2269430
   KEGG R00835; MetaNetX MNXR99907

47. phosphogluconate dehydrogenase, EC 1.1.1.44
   6-phospho-D-gluconate + NADP(+) => CO2 + D-ribulose 5-phosphate + NADPH  (cytoplasm)
   Genes: YGR256W [Fusarium_graminearum@Seq_10430]
   Evidence: PMID 24626
   KEGG R01528; MetaNetX MNXR100389

48. ribose-5-phosphate isomerase, EC 5.3.1.6
   D-ribulose 5-phosphate <=> ribose-5-phosphate  (cytoplasm)
   Genes: YOR095C [Fusarium_graminearum@Seq_512]
   Evidence: PMID 9763699
   MetaNetX MNXR104084

49. phosphoribosylpyrophosphate synthetase, EC 2.7.6.1
   ATP + ribose-5-phosphate => AMP + H+ + PRPP  (cytoplasm)
   Genes: (YKL181W [Fusarium_graminearum@Seq_1556] and YBL068W [Fusarium_graminearum@Seq_5010]) or (YBL068W [Fusarium_graminearum@Seq_5010] and YOL061W [Fusarium_graminearum@Seq_1703])
   Evidence: PMID 10212224
   MetaNetX MNXR103215

50. transketolase 1, EC 2.2.1.1
   D-xylulose 5-phosphate + ribose-5-phosphate <=> glyceraldehyde 3-phosphate + sedoheptulose 7-phosphate  (cytoplasm)
   Genes: YBR117C [Fusarium_graminearum@Seq_11715] or YBR117C [Fusarium_graminearum@Seq_2218]
   Evidence: PMID 8268320
   MetaNetX MNXR104868

51. fructose-bisphosphate aldolase, EC 4.1.2.13
   D-fructose 1,6-bisphosphate <=> dihydroxyacetone phosphate + glyceraldehyde 3-phosphate  (cytoplasm)
   Genes: YKL060C [Fusarium_graminearum@Seq_3455]
   Evidence: PMID 8435847
   MetaNetX MNXR124532

52. D-fructose 1-phosphate D-glyceraldehyde-3-phosphate-lyase, EC 4.1.2.13
   D-fructose 1-phosphate <=> D-glyceraldehyde + dihydroxyacetone phosphate  (cytoplasm)
   Genes: YKL060C [Fusarium_graminearum@Seq_3455]
   KEGG R02568; MetaNetX MNXR99460

53. sedoheptulose 1,7-bisphosphate D-glyceraldehyde-3-phosphate-lyase, EC 4.1.2.13
   sedoheptulose 1,7-bisphosphate <=> D-erythrose 4-phosphate + dihydroxyacetone phosphate  (cytoplasm)
   Genes: YKL060C [Fusarium_graminearum@Seq_3455]
   KEGG R01829; MetaNetX MNXR99461

54. transaldolase, EC 2.2.1.2
   glyceraldehyde 3-phosphate + sedoheptulose 7-phosphate <=> D-erythrose 4-phosphate + D-fructose 6-phosphate  (cytoplasm)
   Genes: YLR354C [Fusarium_graminearum@Seq_1858]
   Evidence: PMID 8300619
   MetaNetX MNXR124173

55. transketolase 2, EC 2.2.1.1
   D-erythrose 4-phosphate + D-xylulose 5-phosphate <=> D-fructose 6-phosphate + glyceraldehyde 3-phosphate  (cytoplasm)
   Genes: YBR117C [Fusarium_graminearum@Seq_11715] or YBR117C [Fusarium_graminearum@Seq_2218]
   MetaNetX MNXR124172

56. glucose-6-phosphate isomerase, EC 5.3.1.9
   D-glucose 6-phosphate <=> D-fructose 6-phosphate  (cytoplasm)
   Genes: YBR196C [Fusarium_graminearum@Seq_3700]
   Evidence: PMID 8435847
   KEGG R00771; MetaNetX MNXR106678

57. phosphofructokinase, EC 2.7.1.11
   ATP + D-fructose 6-phosphate => ADP + D-fructose 1,6-bisphosphate + H+  (cytoplasm)
   Genes: YGR240C [Fusarium_graminearum@Seq_8395]
   Evidence: PMID 3007939
   KEGG R00756; MetaNetX MNXR106666

58. fructose-bisphosphatase, EC 3.1.3.11
   D-fructose 1,6-bisphosphate + H2O => D-fructose 6-phosphate + phosphate  (cytoplasm)
   Genes: YLR377C [Fusarium_graminearum@Seq_5539]
   KEGG R00762; MetaNetX MNXR106670

59. glyceraldehyde-3-phosphate dehydrogenase, EC 1.2.1.12
   glyceraldehyde 3-phosphate + NAD + phosphate <=> 1,3-bisphospho-D-glycerate + H+ + NADH  (cytoplasm)
   Genes: YJR009C [Fusarium_graminearum@Seq_10311]
   Evidence: PMID 3905788
   MetaNetX MNXR100040

60. phosphoglycerate kinase, EC 2.7.2.3
   1,3-bisphospho-D-glycerate + ADP <=> 3-phosphonato-D-glycerate(3-) + ATP  (cytoplasm)
   Genes: YCR012W [Fusarium_graminearum@Seq_5131]
   Evidence: PMID 6347186
   KEGG R01512; MetaNetX MNXR102538

61. phosphoglycerate dehydrogenase, EC 1.1.1.399, 1.1.1.95
   3-phosphonato-D-glycerate(3-) + NAD => 3-phospho-hydroxypyruvate + H+ + NADH  (cytoplasm)
   Genes: YIL074C [Fusarium_graminearum@Seq_5972] or Fusarium_graminearum@Seq_4622
   Evidence: PMID 12525494
   KEGG R01513; MetaNetX MNXR102527

62. triose-phosphate isomerase, EC 5.3.1.1
   dihydroxyacetone phosphate <=> glyceraldehyde 3-phosphate  (cytoplasm)
   Genes: YDR050C [Fusarium_graminearum@Seq_8492]
   Evidence: PMID 6759603
   MetaNetX MNXR104918

63. phosphofructokinase (s7p), EC 2.7.1.11
   ATP + sedoheptulose 7-phosphate => ADP + H+ + sedoheptulose 1,7-bisphosphate  (cytoplasm)
   Genes: YGR240C [Fusarium_graminearum@Seq_8395]
   KEGG R01843; MetaNetX MNXR102510

64. sedoheptulose bisphosphatase, EC 3.1.3.37
   sedoheptulose 1,7-bisphosphate => phosphate + sedoheptulose 7-phosphate  (cytoplasm)
   Genes: YKR043C [Fusarium_graminearum@Seq_11008]
   Evidence: PMID 21663798, 22672422
   KEGG R01845; MetaNetX MNXR104279

65. ribulose 5-phosphate 3-epimerase, EC 5.1.3.1
   D-ribulose 5-phosphate <=> D-xylulose 5-phosphate  (cytoplasm)
   Genes: YJL121C [Fusarium_graminearum@Seq_5543]
   Evidence: PMID 9032985
   KEGG R01529; MetaNetX MNXR104083

66. L-serine deaminase, EC 4.3.1.17, 4.3.1.19
   L-serine => ammonium + pyruvate  (cytoplasm)
   Genes: YCL064C [Fusarium_graminearum@Seq_4109]
   Evidence: PMID 2194168
   MetaNetX MNXR104339

67. pyruvate carboxylase, EC 6.4.1.1
   ATP + bicarbonate + pyruvate => ADP + H+ + oxaloacetate + phosphate  (cytoplasm)
   Genes: YBR218C [Fusarium_graminearum@Seq_5559]
   KEGG R00344; MetaNetX MNXR102391

68. phosphoenolpyruvate carboxykinase, EC 4.1.1.49
   ATP + oxaloacetate => ADP + CO2 + phosphoenolpyruvate  (cytoplasm)
   Genes: YKR097W [Fusarium_graminearum@Seq_6749]
   KEGG R00341; MetaNetX MNXR103099

69. enolase, EC 4.2.1.11
   2-phospho-D-glyceric acid <=> H2O + phosphoenolpyruvate  (cytoplasm)
   Genes: YPL281C [Fusarium_graminearum@Seq_10845]
   Evidence: PMID 7520111
   KEGG R00658; MetaNetX MNXR97932

70. pyruvate kinase, EC 2.7.1.40
   ADP + H+ + phosphoenolpyruvate => ATP + pyruvate  (cytoplasm)
   Genes: YOR347C [Fusarium_graminearum@Seq_6050]
   Evidence: PMID 6185493
   KEGG R00200; MetaNetX MNXR103371

71. isocitrate lyase, EC 4.1.3.1, 4.1.3.30
   isocitrate => glyoxylate + succinate  (cytoplasm)
   Genes: YER065C [Fusarium_graminearum@Seq_11177]
   KEGG R00479; MetaNetX MNXR100789

72. alanine glyoxylate aminotransferase, EC 2.6.1.44
   glyoxylate + L-alanine => L-glycine + pyruvate  (cytoplasm)
   Genes: YFL030W [Fusarium_graminearum@Seq_12032]
   KEGG R00369; MetaNetX MNXR95618

73. malate synthase, EC 2.3.3.9
   acetyl-CoA + glyoxylate + H2O => (S)-malate + CoA + H+  (cytoplasm)
   Genes: YNL117W [Fusarium_graminearum@Seq_1327]
   KEGG R00472; MetaNetX MNXR101347

74. fumarase, cytoplasmic, EC 4.2.1.2
   fumarate + H2O <=> (S)-malate  (cytoplasm)
   Genes: YPL262W [Fusarium_graminearum@Seq_3161]
   Evidence: PMID 11585823, 20231875
   KEGG R01082; MetaNetX MNXR99705

75. cysteine synthase, EC 2.5.1.47, 2.5.1.49
   hydrogen sulfide + O-acetyl-L-serine => acetate + H+ + L-cysteine  (cytoplasm)
   Genes: YLR303W [Fusarium_graminearum@Seq_3414]
   Evidence: PMID 21623372, 7765825
   KEGG R00897; MetaNetX MNXR97007

76. acetyl-CoA synthetase, EC 6.2.1.1
   acetate + ATP + CoA => acetyl-CoA + AMP + diphosphate  (cytoplasm)
   Genes: YAL054C [Fusarium_graminearum@Seq_12217] or YAL054C [Fusarium_graminearum@Seq_8015]
   Evidence: PMID 8910545
   KEGG R00235; MetaNetX MNXR95413

77. acetyl-CoA C-acetyltransferase, EC 2.3.1.9
   2 acetyl-CoA <=> acetoacetyl-CoA + CoA  (cytoplasm)
   Genes: YPL028W [Fusarium_graminearum@Seq_6741]
   MetaNetX MNXR95194

78. dihydroxyacetone kinase, EC 2.7.1.28, 2.7.1.29
   ATP + glycerone => ADP + dihydroxyacetone phosphate + H+  (cytoplasm)
   Genes: YFL053W [Fusarium_graminearum@Seq_7085]
   KEGG R01011; MetaNetX MNXR97361

79. hexokinase (D-fructose:ATP), EC 2.7.1.1
   ATP + D-fructose => ADP + D-fructose 6-phosphate + H+  (cytoplasm)
   Genes: YLR446W [Fusarium_graminearum@Seq_3809] or YGL253W [Fusarium_graminearum@Seq_4756]
   KEGG R00760; MetaNetX MNXR106668

80. hexokinase (D-glucose:ATP), EC 2.7.1.1, 2.7.1.2
   ATP + D-glucose => ADP + D-glucose 6-phosphate + H+  (cytoplasm)
   Genes: YLR446W [Fusarium_graminearum@Seq_3809] or YDR516C [Fusarium_graminearum@Seq_6168] or YGL253W [Fusarium_graminearum@Seq_4756]
   Evidence: PMID 6394965
   KEGG R00299; MetaNetX MNXR100612

81. hexokinase (D-mannose:ATP), EC 2.7.1.1
   ATP + D-mannose => ADP + D-mannose 6-phosphate + H+  (cytoplasm)
   Genes: YLR446W [Fusarium_graminearum@Seq_3809] or YGL253W [Fusarium_graminearum@Seq_4756]
   KEGG R01326; MetaNetX MNXR95795

82. isocitrate dehydrogenase (NADP+), peroxisomal, EC 1.1.1.42
   isocitrate + NADP(+) => 2-oxoglutarate + CO2 + NADPH  (peroxisome)
   Genes: YDL066W [Fusarium_graminearum@Seq_2823]
   Evidence: PMID 9175438
   KEGG R00267; MetaNetX MNXR100781

83. aspartate transaminase, EC 2.6.1.1
   2-oxoglutarate + L-aspartate <=> L-glutamate + oxaloacetate  (peroxisome)
   Genes: YLR027C [Fusarium_graminearum@Seq_6392]
   Evidence: PMID 9288922
   KEGG R00355; MetaNetX MNXR96079

84. tyrosine transaminase, EC 2.6.1.1
   3-(4-hydroxyphenyl)pyruvate + L-glutamate => 2-oxoglutarate + L-tyrosine  (peroxisome)
   Genes: YLR027C [Fusarium_graminearum@Seq_6392]
   KEGG R00734; MetaNetX MNXR105000

85. L-erythro-4-hydroxyglutamate:2-oxoglutarate aminotransferase, EC 2.6.1.1
   2-oxoglutarate + erythro-4-hydroxy-L-glutamic acid => 4-hydroxy-2-oxoglutarate + L-glutamate  (peroxisome)
   Genes: YLR027C [Fusarium_graminearum@Seq_6392]
   MetaNetX MNXR97908

86. citrate synthase, peroxisomal, EC 2.3.3.16
   acetyl-CoA + H2O + oxaloacetate => citrate + CoA + H+  (peroxisome)
   Genes: YNR001C [Fusarium_graminearum@Seq_13034]
   Evidence: PMID 10587442
   MetaNetX MNXR96920

87. itaconate-CoA ligase (ADP-forming), EC 6.2.1.5
   ATP + CoA + itaconate <=> ADP + itaconyl-CoA + phosphate  (mitochondrion)
   Genes: YGR244C [Fusarium_graminearum@Seq_11670] and YOR142W [Fusarium_graminearum@Seq_5141]
   Evidence: PMID 9874242
   KEGG R02404; MetaNetX MNXR100884

88. L-threonine deaminase, EC 4.3.1.17, 4.3.1.19
   L-threonine => 2-oxobutanoate + ammonium  (cytoplasm)
   Genes: YCL064C [Fusarium_graminearum@Seq_4109]
   Evidence: PMID 1628804
   MetaNetX MNXR104714

89. L-threonine deaminase, EC 4.3.1.19
   L-threonine => 2-oxobutanoate + ammonium  (mitochondrion)
   Genes: YER086W [Fusarium_graminearum@Seq_9806]
   Evidence: PMID 3289762
   MetaNetX MNXR104714

90. malate synthase, EC 2.3.3.9
   acetyl-CoA + glyoxylate + H2O => (S)-malate + CoA + H+  (peroxisome)
   Genes: YNL117W [Fusarium_graminearum@Seq_1327]
   Evidence: PMID 11846793
   KEGG R00472; MetaNetX MNXR101347

91. methylisocitrate lyase, EC 4.1.3.30
   (2S,3R)-3-hydroxybutane-1,2,3-tricarboxylic acid => pyruvate + succinate  (mitochondrion)
   Genes: YPR006C [Fusarium_graminearum@Seq_6979]
   Evidence: PMID 16332871
   KEGG R00409; MetaNetX MNXR101415

92. O-acetylhomoserine (thiol)-lyase, EC 2.5.1.47, 2.5.1.49
   methanethiol + O-acetyl-L-homoserine => acetate + H+ + L-methionine  (cytoplasm)
   Genes: YLR303W [Fusarium_graminearum@Seq_3414]
   Evidence: PMID 15042590
   KEGG R00651; MetaNetX MNXR95634

93. O-acetylhomoserine (thiol)-lyase, EC 2.5.1.47, 2.5.1.49
   hydrogen sulfide + O-acetyl-L-homoserine => acetate + H+ + L-homocysteine  (cytoplasm)
   Genes: YLR303W [Fusarium_graminearum@Seq_3414]
   Evidence: PMID 15042590
   KEGG R01287; MetaNetX MNXR95631

94. tetrahydrofolate aminomethyltransferase, EC 1.4.4.2, 1.8.1.4, 2.1.2.10
   5,10-methenyl-THF + H2O => 5-formyltetrahydrofolic acid + H+  (mitochondrion)
   Genes: (YAL044C [Fusarium_graminearum@Seq_10429] and YDR019C [Fusarium_graminearum@Seq_10625] and YFL018C [Fusarium_graminearum@Seq_10653] and YMR189W [Fusarium_graminearum@Seq_12195]) or (YAL044C [Fusarium_graminearum@Seq_6502] and YDR019C [Fusarium_graminearum@Seq_10625] and YFL018C [Fusarium_graminearum@Seq_10653] and YMR189W [Fusarium_graminearum@Seq_12195])
   MetaNetX MNXR99614

95. formaldehyde dehydrogenase, EC 1.1.1.-, 1.1.1.1, 1.1.1.284
   formaldehyde + glutathione + NAD => H+ + NADH + S-formylglutathione  (cytoplasm)
   Genes: YDL168W [Fusarium_graminearum@Seq_1299]
   MetaNetX MNXR99236

96. S-formylglutathione hydralase, EC 3.1.2.12
   H2O + S-formylglutathione <=> formate + glutathione + H+  (cytoplasm)
   Genes: YJL068C [Fusarium_graminearum@Seq_3325]
   KEGG R00527; MetaNetX MNXR104357

97. formate dehydrogenase, EC 1.2.1.2
   formate + NAD => CO2 + NADH  (cytoplasm)
   Genes: YOR388C [Fusarium_graminearum@Seq_7330]
   KEGG R00519; MetaNetX MNXR99475

Subsystem: Carbon metabolism